A KEGG organism pathway
Organism: Nostocoides sp. HKS02 (Prokaryotes > Bacteria > Actinomycetota > Nostocoides)
The steps and any description are KEGG's general ones. This genome's genes are matched to them by orthology.

Reaction sequence 1
(1) Pyruvate => (S)-2-Acetolactate. (S)-2-Acetolactate + CO2 <=> 2 Pyruvate (R00226, EC 2.2.1.6). Catalysed by acetolactate synthase I/II/III large subunit: GKE56_08320; acetolactate synthase I/III small subunit: ilvN (GKE56_08315).
(2) (S)-2-Acetolactate <=> 3-Hydroxy-3-methyl-2-oxobutanoic acid (R05071, EC 1.1.1.86). Catalysed by ketol-acid reductoisomerase: ilvC (GKE56_08310).
(3) 3-Hydroxy-3-methyl-2-oxobutanoic acid => (R)-2,3-Dihydroxy-3-methylbutanoate. (R)-2,3-Dihydroxy-3-methylbutanoate + NADP+ <=> 3-Hydroxy-3-methyl-2-oxobutanoic acid + NADPH + H+ (R04440, EC 1.1.1.86). Catalysed by ketol-acid reductoisomerase: ilvC.
- Alternative to steps 2-3: (S)-2-Acetolactate => (R)-2,3-Dihydroxy-3-methylbutanoate. (R)-2,3-Dihydroxy-3-methylbutanoate + NADP+ <=> (S)-2-Acetolactate + NADPH + H+ (R04439, EC 1.1.1.86). Catalysed by ketol-acid reductoisomerase: ilvC.
(4) (R)-2,3-Dihydroxy-3-methylbutanoate => 3-Methyl-2-oxobutanoic acid. (R)-2,3-Dihydroxy-3-methylbutanoate <=> 3-Methyl-2-oxobutanoic acid + H2O (R04441, EC 4.2.1.9). Catalysed by dihydroxy-acid dehydratase: ilvD (GKE56_08325).
(5) 3-Methyl-2-oxobutanoic acid <=> L-Valine. L-Valine + 2-Oxoglutarate <=> 3-Methyl-2-oxobutanoic acid + L-Glutamate (R01214, EC 2.6.1.42). Catalysed by branched-chain amino acid aminotransferase: GKE56_05310, GKE56_08295.
(6) New starting compound: 2-Oxobutanoate => (S)-2-Aceto-2-hydroxybutanoate. Pyruvate + 2-Oxobutanoate <=> (S)-2-Aceto-2-hydroxybutanoate + CO2 (R08648, EC 2.2.1.6). Catalysed by acetolactate synthase I/II/III large subunit: GKE56_08320; acetolactate synthase I/III small subunit: ilvN.
(7) (S)-2-Aceto-2-hydroxybutanoate <=> (R)-3-Hydroxy-3-methyl-2-oxopentanoate (R05069, EC 1.1.1.86). Catalysed by ketol-acid reductoisomerase: ilvC.
(8) (R)-3-Hydroxy-3-methyl-2-oxopentanoate => (R)-2,3-Dihydroxy-3-methylpentanoate. (R)-2,3-Dihydroxy-3-methylpentanoate + NADP+ <=> (R)-3-Hydroxy-3-methyl-2-oxopentanoate + NADPH + H+ (R05068, EC 1.1.1.86). Catalysed by ketol-acid reductoisomerase: ilvC.
(9) (R)-2,3-Dihydroxy-3-methylpentanoate => (S)-3-Methyl-2-oxopentanoic acid. (R)-2,3-Dihydroxy-3-methylpentanoate <=> (S)-3-Methyl-2-oxopentanoic acid + H2O (R05070, EC 4.2.1.9). Catalysed by dihydroxy-acid dehydratase: ilvD.
(10) (S)-3-Methyl-2-oxopentanoic acid <=> L-Isoleucine. L-Isoleucine + 2-Oxoglutarate <=> (S)-3-Methyl-2-oxopentanoic acid + L-Glutamate (R02199, EC 2.6.1.42). Catalysed by branched-chain amino acid aminotransferase: GKE56_05310, GKE56_08295.

Reaction sequence 2
(1) Oxaloacetate + Acetyl-CoA => Citrate. Citrate + CoA <=> Acetyl-CoA + H2O + Oxaloacetate (R00351, EC 2.3.3.1). Catalysed by citrate synthase: GKE56_15255.
(2) Citrate => Isocitrate. Citrate <=> cis-Aconitate + H2O (R01325, EC 4.2.1.3). Catalysed by aconitate hydratase A / 2-methylisocitrate dehydratase: acnA (GKE56_06100). Then: Isocitrate <=> cis-Aconitate + H2O (R01900, EC 4.2.1.3). Catalysed by aconitate hydratase A / 2-methylisocitrate dehydratase: acnA. Alternatively: Citrate <=> Isocitrate (R01324, EC 4.2.1.3). Catalysed by aconitate hydratase A / 2-methylisocitrate dehydratase: acnA.
(3) Isocitrate => 2-Oxoglutarate. Isocitrate + NADP+ <=> Oxalosuccinate + NADPH + H+ (R01899, EC 1.1.1.42). Catalysed by isocitrate dehydrogenase: GKE56_00205. Then: Oxalosuccinate <=> 2-Oxoglutarate + CO2 (R00268, EC 1.1.1.42). Catalysed by isocitrate dehydrogenase: GKE56_00205. Alternatively: Isocitrate + NADP+ <=> 2-Oxoglutarate + CO2 + NADPH + H+ (R00267, EC 1.1.1.42). Catalysed by isocitrate dehydrogenase: GKE56_00205.

Reaction sequence 3
(1) L-Glutamate => N-Acetyl-L-glutamate. Acetyl-CoA + L-Glutamate <=> CoA + N-Acetyl-L-glutamate (R00259, EC 2.3.1.1). Catalysed by amino-acid N-acetyltransferase: GKE56_11210; glutamate N-acetyltransferase / amino-acid N-acetyltransferase: argJ (GKE56_03190); N-acetylglutamate synthase: GKE56_10025.
(2) N-Acetyl-L-glutamate => N-Acetyl-L-glutamate 5-phosphate. ATP + N-Acetyl-L-glutamate <=> ADP + N-Acetyl-L-glutamate 5-phosphate (R02649, EC 2.7.2.8). Catalysed by acetylglutamate kinase: argB (GKE56_03195).
(3) N-Acetyl-L-glutamate 5-phosphate => N-Acetyl-L-glutamate 5-semialdehyde. N-Acetyl-L-glutamate 5-semialdehyde + Orthophosphate + NADP+ <=> N-Acetyl-L-glutamate 5-phosphate + NADPH + H+ (R03443, EC 1.2.1.38). Catalysed by N-acetyl-gamma-glutamyl-phosphate reductase: GKE56_03180.
(4) N-Acetyl-L-glutamate 5-semialdehyde => N-Acetylornithine. N-Acetylornithine + 2-Oxoglutarate <=> N-Acetyl-L-glutamate 5-semialdehyde + L-Glutamate (R02283, EC 2.6.1.11). Catalysed by acetylornithine/N-succinyldiaminopimelate aminotransferase: GKE56_03200.
(5) N-Acetylornithine => L-Ornithine. N-Acetylornithine + L-Glutamate <=> L-Ornithine + N-Acetyl-L-glutamate (R02282, EC 2.3.1.35). Catalysed by glutamate N-acetyltransferase / amino-acid N-acetyltransferase: argJ.

Reaction sequence 4
(1) 3-Methyl-2-oxobutanoic acid + Acetyl-CoA => alpha-Isopropylmalate. alpha-Isopropylmalate + CoA <=> Acetyl-CoA + 3-Methyl-2-oxobutanoic acid + H2O (R01213, EC 2.3.3.13). Catalysed by 2-isopropylmalate synthase: leuA (GKE56_02655), GKE56_08260.
(2) alpha-Isopropylmalate => (2R,3S)-3-Isopropylmalate. alpha-Isopropylmalate <=> 2-Isopropylmaleate + H2O (R03968, EC 4.2.1.33). Catalysed by 3-isopropylmalate/(R)-2-methylmalate dehydratase large subunit: leuC (GKE56_08210); 3-isopropylmalate/(R)-2-methylmalate dehydratase small subunit: leuD (GKE56_08205). Then: (2R,3S)-3-Isopropylmalate <=> 2-Isopropylmaleate + H2O (R04001, EC 4.2.1.33). Catalysed by 3-isopropylmalate/(R)-2-methylmalate dehydratase large subunit: leuC; 3-isopropylmalate/(R)-2-methylmalate dehydratase small subunit: leuD.
(3) (2R,3S)-3-Isopropylmalate => 4-Methyl-2-oxopentanoate. (2R,3S)-3-Isopropylmalate + NAD+ <=> (2S)-2-Isopropyl-3-oxosuccinate + NADH + H+ (R04426, EC 1.1.1.85). Catalysed by 3-isopropylmalate dehydrogenase: GKE56_08300. Then: 4-Methyl-2-oxopentanoate + CO2 <=> (2S)-2-Isopropyl-3-oxosuccinate (R01652). Non-enzymatic.

Reaction sequence 5 (genes listed for only part of it)
(1) Pyruvate => (R)-2-Methylmalate. Reaction R07399. No gene is listed for this step.
(2) (R)-2-Methylmalate => 2-Methylmaleate. (R)-2-Methylmalate <=> 2-Methylmaleate + H2O (R03896, EC 4.2.1.35). Catalysed by 3-isopropylmalate/(R)-2-methylmalate dehydratase large subunit: leuC; 3-isopropylmalate/(R)-2-methylmalate dehydratase small subunit: leuD.
(3) 2-Methylmaleate => D-erythro-3-Methylmalate. 2-Methylmaleate + H2O <=> D-erythro-3-Methylmalate (R03898, EC 4.2.1.35). Catalysed by 3-isopropylmalate/(R)-2-methylmalate dehydratase large subunit: leuC; 3-isopropylmalate/(R)-2-methylmalate dehydratase small subunit: leuD.
(4) D-erythro-3-Methylmalate => 2-Oxobutanoate. 2-Oxobutanoate + CO2 + NADH + H+ <=> D-erythro-3-Methylmalate + NAD+ (R00994, EC 1.1.1.85). Catalysed by 3-isopropylmalate dehydrogenase: GKE56_08300.

Further reactions
- L-Aspartate => 4-Phospho-L-aspartate. ATP + L-Aspartate <=> ADP + 4-Phospho-L-aspartate (R00480, EC 2.7.2.4). Catalysed by aspartate kinase: GKE56_11860.
- 4-Phospho-L-aspartate => L-Aspartate 4-semialdehyde. L-Aspartate 4-semialdehyde + Orthophosphate + NADP+ <=> 4-Phospho-L-aspartate + NADPH + H+ (R02291, EC 1.2.1.11). Catalysed by aspartate-semialdehyde dehydrogenase: GKE56_02640, GKE56_11855.
- 2-Oxoglutarate <=> L-Glutamate. L-Alanine + 2-Oxoglutarate <=> Pyruvate + L-Glutamate (R00258, EC 2.6.1.2). Catalysed by alanine-synthesizing transaminase: GKE56_12065.
- 2-Oxoglutarate => Succinyl-CoA. 2 Reduced ferredoxin + Succinyl-CoA + CO2 + 2 H+ <=> 2 Oxidized ferredoxin + 2-Oxoglutarate + CoA (R01197, EC 1.2.7.11, 1.2.7.3). Catalysed by 2-oxoglutarate/2-oxoacid ferredoxin oxidoreductase subunit alpha: GKE56_10770; 2-oxoglutarate/2-oxoacid ferredoxin oxidoreductase subunit beta: GKE56_10775.
- 2-Oxoglutarate => Succinyl-CoA. 2-Oxoglutarate + CoA + NAD+ <=> Succinyl-CoA + CO2 + NADH + H+ (R08549, EC 1.2.1.105). Catalysed by dihydrolipoyl dehydrogenase: lpdA (GKE56_02290), lpdA (GKE56_06635); multifunctional 2-oxoglutarate metabolism enzyme: GKE56_08635.
- 2-Oxoadipate => Glutaryl-CoA. 2-Oxoadipate + CoA + NAD+ <=> Glutaryl-CoA + CO2 + NADH + H+ (R01933, EC 1.2.1.-). Catalysed by dihydrolipoyl dehydrogenase: lpdA.
- Pyruvate => Acetyl-CoA. Pyruvate + CoA + NAD+ <=> Acetyl-CoA + CO2 + NADH + H+ (R00209, EC 1.2.1.104). Catalysed by pyruvate dehydrogenase E1 component: aceE (GKE56_02880); dihydrolipoyl dehydrogenase: lpdA.
- Pyruvate => Acetyl-CoA. 2 Reduced ferredoxin + Acetyl-CoA + CO2 + 2 H+ <=> 2 Oxidized ferredoxin + Pyruvate + CoA (R01196, EC 1.2.7.11). Catalysed by 2-oxoglutarate/2-oxoacid ferredoxin oxidoreductase subunit alpha: GKE56_10770; 2-oxoglutarate/2-oxoacid ferredoxin oxidoreductase subunit beta: GKE56_10775.
- 3-Methyl-2-oxobutanoic acid => 2-Methylpropanoyl-CoA. 3-Methyl-2-oxobutanoic acid + CoA + NAD+ <=> 2-Methylpropanoyl-CoA + CO2 + NADH + H+ (R01210, EC 1.2.1.25). Catalysed by 2-oxoisovalerate dehydrogenase E1 component subunit alpha: pdhA (GKE56_12515); 2-oxoisovalerate dehydrogenase E1 component subunit beta: GKE56_12510; dihydrolipoyl dehydrogenase: lpdA; 2-oxoisovalerate dehydrogenase E2 component (dihydrolipoyl transacylase): GKE56_12505.
- 2-Oxobutanoate <=> (S)-2-Aminobutanoate. (S)-2-Aminobutanoate + 2-Oxoglutarate <=> 2-Oxobutanoate + L-Glutamate (R10991, EC 2.6.1.42). Catalysed by branched-chain amino acid aminotransferase: GKE56_05310, GKE56_08295.
- (S)-3-Methyl-2-oxopentanoic acid => (S)-2-Methylbutanoyl-CoA. (S)-3-Methyl-2-oxopentanoic acid + CoA + NAD+ <=> (S)-2-Methylbutanoyl-CoA + CO2 + NADH + H+ (R03171, EC 1.2.1.25). Catalysed by 2-oxoisovalerate dehydrogenase E1 component subunit alpha: pdhA; 2-oxoisovalerate dehydrogenase E1 component subunit beta: GKE56_12510; dihydrolipoyl dehydrogenase: lpdA; 2-oxoisovalerate dehydrogenase E2 component (dihydrolipoyl transacylase): GKE56_12505.
- alpha-Isopropylmalate => (2R,3S)-3-Isopropylmalate. (2R,3S)-3-Isopropylmalate <=> alpha-Isopropylmalate (R10170, EC 4.2.1.33). Catalysed by 3-isopropylmalate/(R)-2-methylmalate dehydratase large subunit: leuC; 3-isopropylmalate/(R)-2-methylmalate dehydratase small subunit: leuD.
- (2R,3S)-3-Isopropylmalate => 4-Methyl-2-oxopentanoate. (2R,3S)-3-Isopropylmalate + NAD+ <=> 4-Methyl-2-oxopentanoate + CO2 + NADH + H+ (R10052, EC 1.1.1.85). Catalysed by 3-isopropylmalate dehydrogenase: GKE56_08300.
- 4-Methyl-2-oxopentanoate <=> L-Leucine. L-Leucine + 2-Oxoglutarate <=> 4-Methyl-2-oxopentanoate + L-Glutamate (R01090, EC 2.6.1.42). Catalysed by branched-chain amino acid aminotransferase: GKE56_05310, GKE56_08295.
- 4-Methyl-2-oxopentanoate => 3-Methylbutanoyl-CoA. 4-Methyl-2-oxopentanoate + CoA + NAD+ <=> 3-Methylbutanoyl-CoA + CO2 + NADH + H+ (R01651, EC 1.2.1.25). Catalysed by 2-oxoisovalerate dehydrogenase E1 component subunit alpha: pdhA; 2-oxoisovalerate dehydrogenase E1 component subunit beta: GKE56_12510; dihydrolipoyl dehydrogenase: lpdA; 2-oxoisovalerate dehydrogenase E2 component (dihydrolipoyl transacylase): GKE56_12505.
- 2-(2'-Methylthio)ethylmalic acid <=> 3-(2'-Methylthio)ethylmalic acid (R08620, EC 4.2.1.170). Catalysed by 3-isopropylmalate/(R)-2-methylmalate dehydratase large subunit: leuC.
- Links 2-Oxo-5-methylthiopentanoic acid and Homomethionine. 2-Oxo-5-methylthiopentanoic acid + L-Amino acid <=> Homomethionine + 2-Oxo acid (R08622, EC 2.6.1.-). Catalysed by branched-chain amino acid aminotransferase: GKE56_05310, GKE56_08295.
- 2-(3'-Methylthio)propylmalic acid <=> 3-(3'-Methylthio)propylmalic acid (R08624, EC 4.2.1.170). Catalysed by 3-isopropylmalate/(R)-2-methylmalate dehydratase large subunit: leuC.
- Links 2-Oxo-6-methylthiohexanoic acid and Dihomomethionine. 2-Oxo-6-methylthiohexanoic acid + L-Amino acid <=> Dihomomethionine + 2-Oxo acid (R08626, EC 2.6.1.-). Catalysed by branched-chain amino acid aminotransferase: GKE56_05310, GKE56_08295.
- 2-(4'-Methylthio)butylmalic acid <=> 3-(4'-Methylthio)butylmalic acid (R08628, EC 4.2.1.170). Catalysed by 3-isopropylmalate/(R)-2-methylmalate dehydratase large subunit: leuC.
- 2-(5'-Methylthio)pentylmalic acid <=> 3-(5'-Methylthio)pentylmalic acid (R08634, EC 4.2.1.170). Catalysed by 3-isopropylmalate/(R)-2-methylmalate dehydratase large subunit: leuC.
- 2-(6'-Methylthio)hexylmalic acid <=> 3-(6'-Methylthio)hexylmalic acid (R08641, EC 4.2.1.170). Catalysed by 3-isopropylmalate/(R)-2-methylmalate dehydratase large subunit: leuC.
- 2-(7'-Methylthio)heptylmalic acid <=> 3-(7'-Methylthio)heptylmalic acid (R08645, EC 4.2.1.170). Catalysed by 3-isopropylmalate/(R)-2-methylmalate dehydratase large subunit: leuC.

Name of this pathway: 2-Oxocarboxylic acid metabolism - Nostocoides sp. HKS02
KEGG pathway teh01210
Class: Pathway map

Modules complete in this genome
- Valine/isoleucine biosynthesis, pyruvate => valine / 2-oxobutanoate => isoleucine (M00019)
- Ornithine biosynthesis, glutamate => ornithine (M00028)
- Citrate cycle, first carbon oxidation, oxaloacetate => 2-oxoglutarate (M00010)
- Leucine biosynthesis, 2-oxoisovalerate => 2-oxoisocaproate (M00432)
